Achromobacter xylosoxidans GCA_001299035.1 (cristalzucsd/Achromobacter_xylosoxidans): Transport, Inner Membrane (part 2 of 2)
Organism: Achromobacter xylosoxidans
252 reactions and 217 genes.
The model file names no subsystems; reactions are grouped by the subsystem or pathway that their identifiers have in BiGG, VMH, KEGG or MetaCyc, so a group may be only a fragment of its pathway.

reaction | equation | compartment | EC | gene rule | PMID
Methanol reversible transport via diffusion (periplasm) | Methanol [periplasm] ⇌ Methanol [cytoplasm] | several | - | none (spontaneous) | -
Ethanol reversible transport via diffusion (periplasm) | Ethanol [periplasm] ⇌ Ethanol [cytoplasm] | several | - | none (spontaneous) | -
Dimethyl sulfoxide transport via diffusion (periplasm) | Dimethyl sulfoxide [periplasm] ⇌ Dimethyl sulfoxide [cytoplasm] | several | - | none (spontaneous) | -
Pyridoxal import | Pyridoxal [periplasm] → Pyridoxal [cytoplasm] | several | - | - | -
Na+/ 2,3-Dioxo-L-gulonate symport (periplasm) | Sodium [periplasm] + 2,3-Dioxo-L-gulonate [periplasm] → 2,3-Dioxo-L-gulonate [cytoplasm] + Sodium [cytoplasm] | several | - | G_CUJ54865__46__1 and G_CUJ54850__46__1 | -
F- efflux transport | Fluoride [cytoplasm] → Fluoride [periplasm] | several | - | G_CUJ75808__46__1 | -
L-tryptophan transport out (periplasm) | L-Tryptophan [cytoplasm] → L-Tryptophan [periplasm] | several | - | G_CUI96613__46__1 | -
L-tyrosine transport out (periplasm) | L-Tyrosine [cytoplasm] → L-Tyrosine [periplasm] | several | - | G_CUI96613__46__1 | -
L-phenylalanine transport out (periplasm) | L-Phenylalanine [cytoplasm] → L-Phenylalanine [periplasm] | several | - | G_CUI96613__46__1 | -
Quinate transport (periplasm) | Quinate [periplasm] ⇌ Quinate [cytoplasm] | several | - | - | -
Cystine efflux transport | L Cystine [cytoplasm] → L Cystine [periplasm] | several | - | G_CUJ06694__46__1 | -
4-hydroxybenzoate transport out via antiporter | H+ [periplasm] + 4-Hydroxybenzoate [cytoplasm] → H+ [cytoplasm] + 4-Hydroxybenzoate [periplasm] | several | - | G_CUI55526__46__1 | -
L-isoleucine reversible transport via proton symport (periplasm) | H+ [periplasm] + L-Isoleucine [periplasm] → H+ [cytoplasm] + L-Isoleucine [cytoplasm] | several | - | - | -
1-O-methyl-Beta-D-glucuronate transport via proton symport (periplasm) | H+ [periplasm] + 1-O-methyl-Beta-D-glucuronate [periplasm] → 1-O-methyl-Beta-D-glucuronate [cytoplasm] + H+ [cytoplasm] | several | - | - | -
Copper transport out via permease (no H+) | Cu+ [cytoplasm] → Cu+ [periplasm] | several | - | G_CUJ59661__46__1 or G_CUJ71987__46__1 or G_CUI91628__46__1 or G_CUJ71987__46__1 or G_CUJ48706__46__1 or G_CUI30124__46__1 or G_CUI30124__46__1 | -
Uric acid transporter | H+ [periplasm] + Urate [periplasm] → H+ [cytoplasm] + Urate [cytoplasm] | several | - | G_CUI71453__46__1 or G_CUJ60741__46__1 | -
L-valine reversible transport via proton symport (periplasm) | L-Valine [periplasm] + H+ [periplasm] → H+ [cytoplasm] + L-Valine [cytoplasm] | several | - | - | -
(S)-Propane-1,2-diol facilitated transport (periplasm) | (S)-Propane-1,2-diol [periplasm] ⇌ (S)-Propane-1,2-diol [cytoplasm] | several | - | - | -
Fumarate transport via proton symport (3 H) (periplasm) | Fumarate [periplasm] + 3 H+ [periplasm] → 3 H+ [cytoplasm] + Fumarate [cytoplasm] | several | - | - | -
2-Acyl-sn-glycero-3-phosphatidate (n-C14:1) transporter via facilitated diffusion (periplasm) | 2-tetradec-7-enoyl-sn-glycerol 3-phosphate [periplasm] → 2-tetradec-7-enoyl-sn-glycerol 3-phosphate [cytoplasm] | several | - | G_CUJ08822__46__1 | -
2-Acyl-sn-glycero-3-phosphatidate (n-C18:0) transporter via facilitated diffusion (periplasm) | 2-octadecanoyl-sn-glycerol 3-phosphate [periplasm] → 2-octadecanoyl-sn-glycerol 3-phosphate [cytoplasm] | several | - | G_CUJ08822__46__1 | -
2-Acyl-sn-glycero-3-phosphatidate (n-C16:0) transporter via facilitated diffusion (periplasm) | 2-hexadecanoyl-sn-glycerol 3-phosphate [periplasm] → 2-hexadecanoyl-sn-glycerol 3-phosphate [cytoplasm] | several | - | G_CUJ08822__46__1 | -
2-Acyl-sn-glycero-3-phosphatidate (n-C14:0) transporter via facilitated diffusion (periplasm) | 2-tetradecanoyl-sn-glycerol 3-phosphate [periplasm] → 2-tetradecanoyl-sn-glycerol 3-phosphate [cytoplasm] | several | - | G_CUJ08822__46__1 | -
2-Acyl-sn-glycero-3-phosphoethanolamine (n-C18:1) transporter via facilitated diffusion (periplasm) | 2-Acyl-sn-glycero-3-phosphoethanolamine (n-C18:1) [periplasm] → 2-Acyl-sn-glycero-3-phosphoethanolamine (n-C18:1) [cytoplasm] | several | - | G_CUJ08822__46__1 | -
2-Acyl-sn-glycero-3-phosphoglycerol (n-C12:0) transporter via facilitated diffusion (periplasm) | 2-Acyl-sn-glycero-3-phosphoglycerol (n-C12:0) [periplasm] → 2-Acyl-sn-glycero-3-phosphoglycerol (n-C12:0) [cytoplasm] | several | - | G_CUJ08822__46__1 | -
2-Acyl-sn-glycero-3-phosphatidate (n-C18:1) transporter via facilitated diffusion (periplasm) | 2-octadec-11-enoyl-sn-glycerol 3-phosphate [periplasm] → 2-octadec-11-enoyl-sn-glycerol 3-phosphate [cytoplasm] | several | - | G_CUJ08822__46__1 | -
2-Acyl-sn-glycero-3-phosphatidate (n-C16:1) transporter via facilitated diffusion (periplasm) | 2-hexadec-9-enoyl-sn-glycerol 3-phosphate [periplasm] → 2-hexadec-9-enoyl-sn-glycerol 3-phosphate [cytoplasm] | several | - | G_CUJ08822__46__1 | -
2-Acyl-sn-glycero-3-phosphoethanolamine (n-C16:1) transporter via facilitated diffusion (periplasm) | 2-Acyl-sn-glycero-3-phosphoethanolamine (n-C16:1) [periplasm] → 2-Acyl-sn-glycero-3-phosphoethanolamine (n-C16:1) [cytoplasm] | several | - | G_CUJ08822__46__1 | -
2-Acyl-sn-glycero-3-phosphoethanolamine (n-C14:1) transporter via facilitated diffusion (periplasm) | 2-Acyl-sn-glycero-3-phosphoethanolamine (n-C14:1) [periplasm] → 2-Acyl-sn-glycero-3-phosphoethanolamine (n-C14:1) [cytoplasm] | several | - | G_CUJ08822__46__1 | -
2-Acyl-sn-glycero-3-phosphoethanolamine (n-C18:0) transporter via facilitated diffusion (periplasm) | 2-Acyl-sn-glycero-3-phosphoethanolamine (n-C18:0) [periplasm] → 2-Acyl-sn-glycero-3-phosphoethanolamine (n-C18:0) [cytoplasm] | several | - | G_CUJ08822__46__1 | -
2-Acyl-sn-glycero-3-phosphoethanolamine (n-C16:0) transporter via facilitated diffusion (periplasm) | 2-Acyl-sn-glycero-3-phosphoethanolamine (n-C16:0) [periplasm] → 2-Acyl-sn-glycero-3-phosphoethanolamine (n-C16:0) [cytoplasm] | several | - | G_CUJ08822__46__1 | -
2-Acyl-sn-glycero-3-phosphoethanolamine (n-C14:0) transporter via facilitated diffusion (periplasm) | 2-Acyl-sn-glycero-3-phosphoethanolamine (n-C14:0) [periplasm] → 2-Acyl-sn-glycero-3-phosphoethanolamine (n-C14:0) [cytoplasm] | several | - | G_CUJ08822__46__1 | -
2-Acyl-sn-glycero-3-phosphoglycerol (n-C16:0) transporter via facilitated diffusion (periplasm) | 2-Acyl-sn-glycero-3-phosphoglycerol (n-C16:0) [periplasm] → 2-Acyl-sn-glycero-3-phosphoglycerol (n-C16:0) [cytoplasm] | several | - | G_CUJ08822__46__1 | -
2-Acyl-sn-glycero-3-phosphoglycerol (n-C14:0) transporter via facilitated diffusion (periplasm) | 2-Acyl-sn-glycero-3-phosphoglycerol (n-C14:0) [periplasm] → 2-Acyl-sn-glycero-3-phosphoglycerol (n-C14:0) [cytoplasm] | several | - | G_CUJ08822__46__1 | -
2-Acyl-sn-glycero-3-phosphoglycerol (n-C18:1) transporter via facilitated diffusion (periplasm) | 2-Acyl-sn-glycero-3-phosphoglycerol (n-C18:1) [periplasm] → 2-Acyl-sn-glycero-3-phosphoglycerol (n-C18:1) [cytoplasm] | several | - | G_CUJ08822__46__1 | -
2-Acyl-sn-glycero-3-phosphoglycerol (n-C16:1) transporter via facilitated diffusion (periplasm) | 2-Acyl-sn-glycero-3-phosphoglycerol (n-C16:1) [periplasm] → 2-Acyl-sn-glycero-3-phosphoglycerol (n-C16:1) [cytoplasm] | several | - | G_CUJ08822__46__1 | -
2-Acyl-sn-glycero-3-phosphoglycerol (n-C14:1) transporter via facilitated diffusion (periplasm) | 2-Acyl-sn-glycero-3-phosphoglycerol (n-C14:1) [periplasm] → 2-Acyl-sn-glycero-3-phosphoglycerol (n-C14:1) [cytoplasm] | several | - | G_CUJ08822__46__1 | -
2-Acyl-sn-glycero-3-phosphoglycerol (n-C18:0) transporter via facilitated diffusion (periplasm) | 2-Acyl-sn-glycero-3-phosphoglycerol (n-C18:0) [periplasm] → 2-Acyl-sn-glycero-3-phosphoglycerol (n-C18:0) [cytoplasm] | several | - | G_CUJ08822__46__1 | -
2-Acyl-sn-glycero-3-phosphatidate (n-C12:0) transporter via facilitated diffusion (periplasm) | 2-dodecanoyl-sn-glycerol 3-phosphate [periplasm] → 2-dodecanoyl-sn-glycerol 3-phosphate [cytoplasm] | several | - | G_CUJ08822__46__1 | -
2-Acyl-sn-glycero-3-phosphoethanolamine (n-C12:0) transporter via facilitated diffusion (periplasm) | 2-Acyl-sn-glycero-3-phosphoethanolamine (n-C12:0) [periplasm] → 2-Acyl-sn-glycero-3-phosphoethanolamine (n-C12:0) [cytoplasm] | several | - | G_CUJ08822__46__1 | -
Manganese (Mn+2) transport in via proton symport (periplasm) | H+ [periplasm] + Manganese [periplasm] → H+ [cytoplasm] + Manganese [cytoplasm] | several | - | G_CUI39239__46__1 | -
3-phenylpropionate transport via proton symport, reversible (periplasm) | Phenylpropanoate [periplasm] + H+ [periplasm] ⇌ H+ [cytoplasm] + Phenylpropanoate [cytoplasm] | several | - | G_CUI56585__46__1 | -
Transport of poly-?-1,6-N-acetyl-D-glucosamine (poly-?-1,6-N-acetyl-D-glucosamine synthase) | Poly-?-1,6-N-acetyl-D-glucosamine [cytoplasm] → Poly-?-1,6-N-acetyl-D-glucosamine [periplasm] | several | - | G_CUJ56105__46__1 | -
Coprogen transport via ABC system (periplasm) | ATP [cytoplasm] + H2O [cytoplasm] + Coprogen [periplasm] → H+ [cytoplasm] + ADP [cytoplasm] + Phosphate [cytoplasm] + Coprogen [cytoplasm] | several | - | G_CUJ69939__46__1 and G_CUI59548__46__1 | -
Xanthosine transport via proton symport (periplasm) | H+ [periplasm] + Xanthosine [periplasm] ⇌ H+ [cytoplasm] + Xanthosine [cytoplasm] | several | - | G_CUI87901__46__1 | -
L-galactonate transport via proton symport (periplasm) | H+ [periplasm] + L-Galactonate [periplasm] → H+ [cytoplasm] + L-Galactonate [cytoplasm] | several | - | G_CUJ60610__46__1 | -
D-galactonate transport via proton symport (periplasm) | H+ [periplasm] + D-Galactonate [periplasm] → H+ [cytoplasm] + D-Galactonate [cytoplasm] | several | - | G_CUJ60610__46__1 | -
D-glucarate transport via proton symport, reversible (periplasm) | H+ [periplasm] + D-Glucarate [periplasm] ⇌ H+ [cytoplasm] + D-Glucarate [cytoplasm] | several | - | G_CUJ60610__46__1 | -
D-glycerate transport via proton symport, reversible (periplasm) | H+ [periplasm] + (R)-Glycerate [periplasm] ⇌ H+ [cytoplasm] + (R)-Glycerate [cytoplasm] | several | - | G_CUJ60610__46__1 or G_CUJ60610__46__1 | -
D-galactarte transport via proton symport, reversible (periplasm) | H+ [periplasm] + D-Galactarate [periplasm] ⇌ H+ [cytoplasm] + D-Galactarate [cytoplasm] | several | - | G_CUJ60610__46__1 | -
Thiamine transport via ABC system (periplasm) | ATP [cytoplasm] + H2O [cytoplasm] + Thiamin [periplasm] → H+ [cytoplasm] + ADP [cytoplasm] + Phosphate [cytoplasm] + Thiamin [cytoplasm] | several | - | G_CUI87617__46__1 | -
D-xylose transport via ABC system (periplasm) | ATP [cytoplasm] + D-Xylose [periplasm] + H2O [cytoplasm] → H+ [cytoplasm] + ADP [cytoplasm] + Phosphate [cytoplasm] + D-Xylose [cytoplasm] | several | - | G_CUJ64532__46__1 and G_CUJ64515__46__1 and G_CUJ64502__46__1 | -
D-allose transport via ABC system (periplasm) | D-Allose [periplasm] + ATP [cytoplasm] + H2O [cytoplasm] → H+ [cytoplasm] + D-Allose [cytoplasm] + ADP [cytoplasm] + Phosphate [cytoplasm] | several | - | G_CUJ64515__46__1 | -
Na+/Proline-L symporter (periplasm) | Sodium [periplasm] + L-Proline [periplasm] → L-Proline [cytoplasm] + Sodium [cytoplasm] | several | - | G_CUI94072__46__1 | -
Adenosylcobalamin transport via ABC system (periplasm) | ATP [cytoplasm] + Adenosylcobalamin [periplasm] + H2O [cytoplasm] → Adenosylcobalamin [cytoplasm] + H+ [cytoplasm] + ADP [cytoplasm] + Phosphate [cytoplasm] | several | - | G_CUJ69939__46__1 and G_CUJ69954__46__1 | -
D-ribose transport via ABC system (periplasm) | ATP [cytoplasm] + D-Ribose [periplasm] + H2O [cytoplasm] → H+ [cytoplasm] + D-Ribose [cytoplasm] + ADP [cytoplasm] + Phosphate [cytoplasm] | several | 3.6.3.17 | G_CUJ64502__46__1 and G_CUJ64515__46__1 | -
D-galactose transport via ABC system (periplasm) | D-Galactose [periplasm] + ATP [cytoplasm] + H2O [cytoplasm] → H+ [cytoplasm] + ADP [cytoplasm] + Phosphate [cytoplasm] + D-Galactose [cytoplasm] | several | 3.6.3.17 | G_CUJ64502__46__1 and G_CUJ64515__46__1 | -
Arsenite efflux via ATP hydrolysis (periplasm) | Arsenite [cytoplasm] + ATP [cytoplasm] + H2O [cytoplasm] → H+ [cytoplasm] + ADP [cytoplasm] + Phosphate [cytoplasm] + Arsenite [periplasm] | several | 3.6.3.16 | G_CUJ50359__46__1 | -
D-glucose transport via ABC system (periplasm) | ATP [cytoplasm] + H2O [cytoplasm] + D-Glucose [periplasm] → H+ [cytoplasm] + ADP [cytoplasm] + Phosphate [cytoplasm] + D-Glucose [cytoplasm] | several | 3.6.3.17 | G_CUJ64515__46__1 and G_CUJ64502__46__1 | -
Orotate transport via proton symport (2 H) (periplasm) | 2 H+ [periplasm] + Orotate [periplasm] → 2 H+ [cytoplasm] + Orotate [cytoplasm] | several | - | G_CUI77762__46__1 | -
Autoinducer-2 ABC transporter | (2R,4S)-2-methyl-2,3,3,4-tetrahydroxytetrahydrofuran [periplasm] + ATP [cytoplasm] + H2O [cytoplasm] → H+ [cytoplasm] + (2R,4S)-2-methyl-2,3,3,4-tetrahydroxytetrahydrofuran [cytoplasm] + ADP [cytoplasm] + Phosphate [cytoplasm] | several | - | G_CUJ64515__46__1 | -
Allantoin transport in via proton symport (periplasm) | H+ [periplasm] + Allantoin [periplasm] ⇌ H+ [cytoplasm] + Allantoin [cytoplasm] | several | - | G_CUI45638__46__1 | -
Cyanate transport via proton symport (periplasm) | H+ [periplasm] + Cyanate [periplasm] → H+ [cytoplasm] + Cyanate [cytoplasm] | several | - | G_CUI76263__46__1 | -
Deoxyuridine transport in via proton symport (periplasm) | H+ [periplasm] + Deoxyuridine [periplasm] → Deoxyuridine [cytoplasm] + H+ [cytoplasm] | several | - | G_CUI36395__46__1 | -
L-xylulose transport in via proton symport (periplasm) | H+ [periplasm] + L-Xylulose [periplasm] → H+ [cytoplasm] + L-Xylulose [cytoplasm] | several | - | G_CUI81070__46__1 and G_CUJ54865__46__1 and G_CUJ54850__46__1 | -
Deoxyinosine transport in via proton symport (periplasm) | Deoxyinosine [periplasm] + H+ [periplasm] → H+ [cytoplasm] + Deoxyinosine [cytoplasm] | several | - | G_CUI35044__46__1 | -
Ethanesulfonate transport via ABC system (periplasm) | ATP [cytoplasm] + H2O [cytoplasm] + Ethanesulfonate [periplasm] → H+ [cytoplasm] + ADP [cytoplasm] + Phosphate [cytoplasm] + Ethanesulfonate [cytoplasm] | several | - | G_CUJ22661__46__1 and G_CUJ22552__46__1 and G_CUJ22511__46__1 | -
Methylpshophonic acid abc transporter | Methylphosphonic acid [periplasm] + ATP [cytoplasm] + H2O [cytoplasm] → H+ [cytoplasm] + Methylphosphonic acid [cytoplasm] + ADP [cytoplasm] + Phosphate [cytoplasm] | several | - | G_CUI74209__46__1 and G_CUI74264__46__1 and (G_CUI74233__46__1 or G_CUI74233__46__1) | -
Maltose transport via ABC system (periplasm) | Maltose [periplasm] + ATP [cytoplasm] + H2O [cytoplasm] → H+ [cytoplasm] + Maltose [cytoplasm] + ADP [cytoplasm] + Phosphate [cytoplasm] | several | 3.6.3.19 | G_CUI88403__46__1 and G_CUJ28000__46__1 and G_CUJ28025__46__1 and G_CUJ44785__46__1 and G_CUJ44830__46__1 and G_CUJ10587__46__1 and G_CUJ52280__46__1 and G_CUJ55841__46__1 and G_CUI58057__46__1 and G_CUI60345__46__1 and G_CUJ18597__46__1 and G_CUJ75649__46__1 and G_CUI71555__46__1 and G_CUI71968__46__1 and G_CUJ61544__46__1 and G_CUJ61559__46__1 | -
Maltohexaose transport via ABC system (periplasm) | ATP [cytoplasm] + H2O [cytoplasm] + Maltohexaose [periplasm] → H+ [cytoplasm] + ADP [cytoplasm] + Phosphate [cytoplasm] + Maltohexaose [cytoplasm] | several | - | G_CUI88403__46__1 and G_CUJ28000__46__1 and G_CUJ28025__46__1 and G_CUJ44785__46__1 and G_CUJ44830__46__1 and G_CUJ10587__46__1 and G_CUJ52280__46__1 and G_CUJ55841__46__1 and G_CUI58057__46__1 and G_CUI60345__46__1 and G_CUJ18597__46__1 and G_CUJ75649__46__1 and G_CUI71555__46__1 and G_CUI71968__46__1 and G_CUJ61544__46__1 and G_CUJ61559__46__1 | -
Maltotriose transport via ABC system (periplasm) | ATP [cytoplasm] + Maltotriose [periplasm] + H2O [cytoplasm] → H+ [cytoplasm] + ADP [cytoplasm] + Phosphate [cytoplasm] + Maltotriose [cytoplasm] | several | 3.6.3 | G_CUI88403__46__1 and G_CUJ28000__46__1 and G_CUJ28025__46__1 and G_CUJ44785__46__1 and G_CUJ44830__46__1 and G_CUJ10587__46__1 and G_CUJ52280__46__1 and G_CUJ55841__46__1 and G_CUI58057__46__1 and G_CUI60345__46__1 and G_CUJ18597__46__1 and G_CUJ75649__46__1 and G_CUI71555__46__1 and G_CUI71968__46__1 and G_CUJ61544__46__1 and G_CUJ61559__46__1 | -
Maltotetraose transport via ABC system (periplasm) | Maltotetraose [periplasm] + ATP [cytoplasm] + H2O [cytoplasm] → H+ [cytoplasm] + ADP [cytoplasm] + Phosphate [cytoplasm] + Maltotetraose [cytoplasm] | several | 3.6.3 | G_CUI88403__46__1 and G_CUJ28000__46__1 and G_CUJ28025__46__1 and G_CUJ44785__46__1 and G_CUJ44830__46__1 and G_CUJ10587__46__1 and G_CUJ52280__46__1 and G_CUJ55841__46__1 and G_CUI58057__46__1 and G_CUI60345__46__1 and G_CUJ18597__46__1 and G_CUJ75649__46__1 and G_CUI71555__46__1 and G_CUI71968__46__1 and G_CUJ61544__46__1 and G_CUJ61559__46__1 | -
D-xylose transport in via proton symport (periplasm) | H+ [periplasm] + D-Xylose [periplasm] → H+ [cytoplasm] + D-Xylose [cytoplasm] | several | - | G_CUJ74118__46__1 | -
Thiol:disulfide reductase (DsbC) | Fused thiol:disulfide interchange protein (reduced) [cytoplasm] + Protein disulfide isomerase II (oxidized) [periplasm] → Fused thiol:disulfide interchange protein (oxidized) [cytoplasm] + Protein disulfide isomerase II (reduced) [periplasm] | several | - | G_CUJ23499__46__1 | -
Protoheme transport via ABC system (periplasm) | ATP [cytoplasm] + H2O [cytoplasm] + Protoheme [cytoplasm] → H+ [cytoplasm] + Protoheme [periplasm] + ADP [cytoplasm] + Phosphate [cytoplasm] | several | 3.6.3.41 | (G_CUJ57643__46__1 or G_CUJ57673__46__1) and G_CUJ57702__46__1 and G_CUJ57689__46__1 and G_CUJ57673__46__1 | -
Guanosine transport out via proton antiport (periplasm) | H+ [periplasm] + Guanosine [cytoplasm] → H+ [cytoplasm] + Guanosine [periplasm] | several | - | G_CUJ58948__46__1 | -
Chitobiose transport via PEP:Pyr PTS (periplasm) | N,N'-diacetylchitobiose [periplasm] + Phosphoenolpyruvate [cytoplasm] → Diacetylchitobiose-6-phosphate [cytoplasm] + Pyruvate [cytoplasm] | several | - | G_CUJ55234__46__1 and G_CUI76107__46__1 | -
Cellobiose transport via PEPPyr PTS | Phosphoenolpyruvate [cytoplasm] + Cellobiose [extracellular] → 6-Phospho-beta-D-glucosyl-(1,4)-D-glucose [cytoplasm] + Pyruvate [cytoplasm] | several | - | G_CUJ55234__46__1 and G_CUI76107__46__1 | -
Arbutin transport via PEP:Pyr PTS (periplasm) | Phosphoenolpyruvate [cytoplasm] + Arbutin [periplasm] → Arbutin 6-phosphate [cytoplasm] + Pyruvate [cytoplasm] | several | - | G_CUJ55234__46__1 | -
2-Deoxy-D-glucose transport via PEP:Pyr PTS (periplasm) | Phosphoenolpyruvate [cytoplasm] + 2 Deoxy D glucose [periplasm] → 2 Deoxy D glucose 6 phosphate [cytoplasm] + Pyruvate [cytoplasm] | several | - | G_CUJ55234__46__1 | -
D-glucosamine transport via PEP:Pyr PTS (periplasm) | Phosphoenolpyruvate [cytoplasm] + D-Glucosamine [periplasm] → D-Glucosamine 6-phosphate [cytoplasm] + Pyruvate [cytoplasm] | several | - | G_CUJ55234__46__1 | -
Fructose transport via PEP:Pyr PTS (f6p generating) (periplasm) | Phosphoenolpyruvate [cytoplasm] + D-Fructose [periplasm] → D-Fructose 6-phosphate [cytoplasm] + Pyruvate [cytoplasm] | several | - | G_CUJ55234__46__1 | -
Maltose transport via PEP:Pyr PTS (periplasm) | Maltose [periplasm] + Phosphoenolpyruvate [cytoplasm] → Maltose 6'-phosphate [cytoplasm] + Pyruvate [cytoplasm] | several | - | G_CUJ55234__46__1 | -
D-mannose transport via PEP:Pyr PTS (periplasm) | D-Mannose [periplasm] + Phosphoenolpyruvate [cytoplasm] → D-Mannose 6-phosphate [cytoplasm] + Pyruvate [cytoplasm] | several | - | G_CUJ55234__46__1 | -
N-acetylmuramate transport via PEP:Pyr PTS (periplasm) | Phosphoenolpyruvate [cytoplasm] + N-Acetylmuramate [periplasm] → N-acetylmuramate 6-phosphate [cytoplasm] + Pyruvate [cytoplasm] | several | - | G_CUJ55234__46__1 | -
D-glucose transport via PEP:Pyr PTS (periplasm) | Phosphoenolpyruvate [cytoplasm] + D-Glucose [periplasm] → D-Glucose 6-phosphate [cytoplasm] + Pyruvate [cytoplasm] | several | - | G_CUJ55234__46__1 | -
Mannitol transport via PEP:Pyr PTS (periplasm) | Phosphoenolpyruvate [cytoplasm] + D-Mannitol [periplasm] → D-Mannitol 1-phosphate [cytoplasm] + Pyruvate [cytoplasm] | several | - | G_CUJ55234__46__1 | -
2-O-alpha-mannosyl-D-glycerate transport via PEP:Pyr PTS (periplasm) | Phosphoenolpyruvate [cytoplasm] + 2(alpha-D-Mannosyl)-D-glycerate [periplasm] → 2(alpha-D-Mannosyl-6-phosphate)-D-glycerate [cytoplasm] + Pyruvate [cytoplasm] | several | - | G_CUJ43965__46__1 and G_CUJ55234__46__1 | -
D-fructose transport via PEP:Pyr PTS (periplasm) | Phosphoenolpyruvate [cytoplasm] + D-Fructose [periplasm] → D-Fructose 1-phosphate [cytoplasm] + Pyruvate [cytoplasm] | several | - | G_CUJ55234__46__1 and G_CUJ55210__46__1 | -
L-ascorbate transport via PEP:Pyr PTS (periplasm) | Phosphoenolpyruvate [cytoplasm] + L-Ascorbate [periplasm] → L-ascorbate-6-phosphate [cytoplasm] + Pyruvate [cytoplasm] | several | - | G_CUJ55234__46__1 | -
D-alanyl-D-alanine (DalaDala) transport via ABC system (periplasm) | D-Alanyl-D-alanine [periplasm] + ATP [cytoplasm] + H2O [cytoplasm] → H+ [cytoplasm] + ADP [cytoplasm] + Phosphate [cytoplasm] + D-Alanyl-D-alanine [cytoplasm] | several | - | - | -
D-alanine transport in via proton symport (periplasm) | H+ [periplasm] + D-Alanine [periplasm] → H+ [cytoplasm] + D-Alanine [cytoplasm] | several | - | - | -
L-threonine transport via ABC system (periplasm) | ATP [cytoplasm] + L-Threonine [periplasm] + H2O [cytoplasm] → L-Threonine [cytoplasm] + H+ [cytoplasm] + ADP [cytoplasm] + Phosphate [cytoplasm] | several | - | (G_CUI98489__46__1 or G_CUJ21587__46__1 or G_CUJ21587__46__1 or G_CUJ19783__46__1 or G_CUI38972__46__1 or G_CUJ40550__46__1 or G_CUJ41266__46__1) and (G_CUJ21566__46__1 or G_CUJ19762__46__1 or G_CUI38945__46__1 or G_CUJ64303__46__1 or G_CUJ40527__46__1 or G_CUJ41250__46__1) and (G_CUJ21545__46__1 or G_CUI38918__46__1 or G_CUJ40507__46__1) and (G_CUJ21523__46__1 or G_CUI38893__46__1 or G_CUJ40490__46__1) and (G_CUJ21503__46__1 or G_CUJ21259__46__1) | -
L-threonine efflux transport via proton antiport (periplasm) | L-Threonine [cytoplasm] + H+ [periplasm] → H+ [cytoplasm] + L-Threonine [periplasm] | several | - | G_CUJ41961__46__1 | -
L-threonine  via sodium symport (periplasm) | Sodium [periplasm] + L-Threonine [periplasm] → L-Threonine [cytoplasm] + Sodium [cytoplasm] | several | - | G_CUI64012__46__1 | -
L-threonine reversible transport via proton symport (periplasm) | H+ [periplasm] + L-Threonine [periplasm] → L-Threonine [cytoplasm] + H+ [cytoplasm] | several | - | G_CUJ59077__46__1 or G_CUJ15395__46__1 | -
L-arginine transport via ABC system (periplasm) | ATP [cytoplasm] + H2O [cytoplasm] + L-Arginine [periplasm] → H+ [cytoplasm] + L-Arginine [cytoplasm] + ADP [cytoplasm] + Phosphate [cytoplasm] | several | 3.6.3.21 | (G_CUJ16358__46__1 and G_CUJ69654__46__1 and G_CUJ69669__46__1) or (G_CUI39431__46__1 and G_CUJ69654__46__1 and G_CUI59415__46__1 and G_CUJ16358__46__1 and G_CUI59437__46__1) | -
L-arginine transport out via proton antiport (cytoplasm to periplasm) | L-Arginine [cytoplasm] + H+ [periplasm] → H+ [cytoplasm] + L-Arginine [periplasm] | several | - | G_CUJ72468__46__1 or G_CUJ29648__46__1 | -
Arginine/agmatine antiport (periplasm) | Agmatine [cytoplasm] + L-Arginine [periplasm] ⇌ L-Arginine [cytoplasm] + Agmatine [periplasm] | several | - | G_CUJ36343__46__1 | -
Choline transport via ABC system (periplasm) | ATP [cytoplasm] + Choline [periplasm] + H2O [cytoplasm] → H+ [cytoplasm] + Choline [cytoplasm] + ADP [cytoplasm] + Phosphate [cytoplasm] | several | - | G_CUJ64412__46__1 and G_CUJ64423__46__1 and G_CUJ64438__46__1 | -
Choline transport via proton antiport (periplasm) | H+ [periplasm] + Choline [cytoplasm] → H+ [cytoplasm] + Choline [periplasm] | several | - | G_CUJ12489__46__1 | -
Choline transport via proton symport (periplasm) | H+ [periplasm] + Choline [periplasm] → H+ [cytoplasm] + Choline [cytoplasm] | several | - | G_CUJ09856__46__1 | -
L-cysteine export via ABC system (cytoplasm to periplasm) | L-Cysteine [cytoplasm] + ATP [cytoplasm] + H2O [cytoplasm] → H+ [cytoplasm] + ADP [cytoplasm] + Phosphate [cytoplasm] + L-Cysteine [periplasm] | several | 3.6.3.21 | G_CUJ58877__46__1 and G_CUJ43720__46__1 | -
L-cysteine uptake via ABC system (periplasm) | ATP [cytoplasm] + L-Cysteine [periplasm] + H2O [cytoplasm] → H+ [cytoplasm] + ADP [cytoplasm] + Phosphate [cytoplasm] + L-Cysteine [cytoplasm] | several | 3.6.3.21 | G_CUJ52479__46__1 and G_CUJ69669__46__1 and G_CUJ69654__46__1 | -
L-cysteine export via facilitated transport | L-Cysteine [cytoplasm] → L-Cysteine [periplasm] | several | - | G_CUI87060__46__1 or G_CUJ29648__46__1 or G_CUI89253__46__1 or G_CUI90224__46__1 or G_CUI90982__46__1 or G_CUJ47004__46__1 or G_CUJ57108__46__1 or G_CUI33552__46__1 or G_CUJ50063__46__1 or G_CUJ41883__46__1 or G_CUJ43128__46__1 or G_CUJ43128__46__1 | -
Formate transport via diffusion (cytoplasm to periplasm) | Formate [cytoplasm] → Formate [periplasm] | several | - | - | -
Formate transport via proton symport (uptake only, periplasm) | H+ [periplasm] + Formate [periplasm] → H+ [cytoplasm] + Formate [cytoplasm] | several | - | G_CUJ73518__46__1 | -
L-leucine transport via ABC system (periplasm) | ATP [cytoplasm] + H2O [cytoplasm] + L-Leucine [periplasm] → H+ [cytoplasm] + ADP [cytoplasm] + Phosphate [cytoplasm] + L-Leucine [cytoplasm] | several | - | (G_CUI98489__46__1 or G_CUJ21587__46__1 or G_CUJ21587__46__1 or G_CUJ19783__46__1 or G_CUI38972__46__1 or G_CUJ40550__46__1 or G_CUJ41266__46__1) and (G_CUJ21566__46__1 or G_CUJ19762__46__1 or G_CUI38945__46__1 or G_CUJ64303__46__1 or G_CUJ40527__46__1 or G_CUJ41250__46__1) and (G_CUJ21545__46__1 or G_CUI38918__46__1 or G_CUJ40507__46__1) and (G_CUJ21523__46__1 or G_CUI38893__46__1 or G_CUJ40490__46__1) and (G_CUJ21503__46__1 or G_CUJ21259__46__1) | -
L-leucine transport out via proton antiport (periplasm) | H+ [periplasm] + L-Leucine [cytoplasm] → H+ [cytoplasm] + L-Leucine [periplasm] | several | - | G_CUJ50063__46__1 | -
L-methionine transport via ABC system (periplasm) | ATP [cytoplasm] + L-Methionine [periplasm] + H2O [cytoplasm] → H+ [cytoplasm] + ADP [cytoplasm] + L-Methionine [cytoplasm] + Phosphate [cytoplasm] | several | - | ((G_CUJ22468__46__1 or G_CUJ22642__46__1 or G_CUJ62834__46__1 or G_CUI66904__46__1 or G_CUI34551__46__1 or G_CUJ41721__46__1 or G_CUJ29204__46__1) and (G_CUJ22589__46__1 or G_CUJ62874__46__1 or G_CUJ62874__46__1)) or G_CUJ22613__46__1 or G_CUJ62855__46__1 or G_CUI34601__46__1 | -
L-methionine tranport out via proton antiport (periplasm) | H+ [periplasm] + L-Methionine [cytoplasm] → H+ [cytoplasm] + L-Methionine [periplasm] | several | - | G_CUJ50063__46__1 | -
L-serine via sodium symport (periplasm) | Sodium [periplasm] + L-Serine [periplasm] → L-Serine [cytoplasm] + Sodium [cytoplasm] | several | - | - | -
L-serine export via facilitated transport | L-Serine [cytoplasm] → L-Serine [periplasm] | several | - | G_CUI87060__46__1 | -
L-serine reversible transport via proton symport (periplasm) | H+ [periplasm] + L-Serine [periplasm] → H+ [cytoplasm] + L-Serine [cytoplasm] | several | - | - | -
Glycine betaine transport via ABC system (periplasm) | ATP [cytoplasm] + H2O [cytoplasm] + Glycine betaine [periplasm] → H+ [cytoplasm] + Glycine betaine [cytoplasm] + ADP [cytoplasm] + Phosphate [cytoplasm] | several | - | G_CUJ64423__46__1 | -
Glycine betaine transport via proton antiport (periplasm) | Glycine betaine [cytoplasm] + H+ [periplasm] → H+ [cytoplasm] + Glycine betaine [periplasm] | several | - | G_CUJ64423__46__1 | -
Glycine betaine transport via proton symport (periplasm) | H+ [periplasm] + Glycine betaine [periplasm] → H+ [cytoplasm] + Glycine betaine [cytoplasm] | several | - | G_CUJ09856__46__1 | -
L-lysine transport via ABC system (periplasm) | ATP [cytoplasm] + H2O [cytoplasm] + L-Lysine [periplasm] → H+ [cytoplasm] + ADP [cytoplasm] + Phosphate [cytoplasm] + L-Lysine [cytoplasm] | several | 3.6.3.21 | G_CUI39431__46__1 and G_CUJ69654__46__1 and G_CUJ69669__46__1 | -
L-lysine transport out via proton antiport (cytoplasm to periplasm) | H+ [periplasm] + L-Lysine [cytoplasm] → H+ [cytoplasm] + L-Lysine [periplasm] | several | - | G_CUJ72468__46__1 or G_CUJ29648__46__1 or G_CUI89253__46__1 or G_CUI90224__46__1 or G_CUI90982__46__1 or G_CUJ47004__46__1 or G_CUJ57108__46__1 or G_CUI33552__46__1 or G_CUJ50063__46__1 or G_CUJ41883__46__1 or G_CUJ43128__46__1 or G_CUJ43128__46__1 | -
L-lysine transport in via proton symport (periplasm) | H+ [periplasm] + L-Lysine [periplasm] → H+ [cytoplasm] + L-Lysine [cytoplasm] | several | - | G_CUJ20397__46__1 or G_CUI55315__46__1 | -
Spermidine transport via ABC system (periplasm) | ATP [cytoplasm] + Spermidine [periplasm] + H2O [cytoplasm] → H+ [cytoplasm] + ADP [cytoplasm] + Phosphate [cytoplasm] + Spermidine [cytoplasm] | several | 3.6.3.31 | (G_CUJ67684__46__1 and G_CUJ67733__46__1 and G_CUJ72115__46__1 and G_CUJ67716__46__1) or G_CUJ72133__46__1 | -
Spermidine transport out via proton antiport (periplasm) | H+ [periplasm] + Spermidine [cytoplasm] → H+ [cytoplasm] + Spermidine [periplasm] | several | - | G_CUJ12489__46__1 | -
Uracil transport in via proton symport (periplasm) | H+ [periplasm] + Uracil [periplasm] → H+ [cytoplasm] + Uracil [cytoplasm] | several | - | G_CUI71453__46__1 or G_CUI71453__46__1 | -
Uracil export via facillitated diffusion (periplasm) | Uracil [cytoplasm] → Uracil [periplasm] | several | - | - | -
Reduced glutathione via ABC system (periplasm) | ATP [cytoplasm] + H2O [cytoplasm] + Reduced glutathione [periplasm] → H+ [cytoplasm] + Reduced glutathione [cytoplasm] + ADP [cytoplasm] + Phosphate [cytoplasm] | several | - | G_CUJ05064__46__1 and G_CUJ05088__46__1 and (G_CUJ05142__46__1 or G_CUJ05142__46__1 or G_CUJ05142__46__1 or G_CUJ68730__46__1) and G_CUJ05118__46__1 | -
Glutathione export via ABC system (cytoplasm to periplasm) | Reduced glutathione [cytoplasm] + ATP [cytoplasm] + H2O [cytoplasm] → H+ [cytoplasm] + ADP [cytoplasm] + Phosphate [cytoplasm] + Reduced glutathione [periplasm] | several | - | G_CUJ43693__46__1 and (G_CUJ43720__46__1 or G_CUJ43720__46__1) | -
Glycine transport in via proton symport (periplasm) | H+ [periplasm] + Glycine [periplasm] → H+ [cytoplasm] + Glycine [cytoplasm] | several | - | G_CUJ09856__46__1 | -
Glycine transport via facillitated diffusion | Glycine [cytoplasm] ⇌ Glycine [periplasm] | several | - | G_CUI40644__46__1 | -
Inosine transport in via proton symport (periplasm) | H+ [periplasm] + Inosine [periplasm] → H+ [cytoplasm] + Inosine [cytoplasm] | several | - | G_CUI87877__46__1 and G_CUI87956__46__1 | -
Inosine transport out via proton antiport (perisplasm) | H+ [periplasm] + Inosine [cytoplasm] → H+ [cytoplasm] + Inosine [periplasm] | several | - | G_CUJ58948__46__1 | -